Reactions with no subsystem in Ligilactobacillus ruminis (part 3 of 3)
Subsystem of Lactobacillus_ruminis (ChildrenGutMicrobialGEMs), a genome-scale metabolic model of Ligilactobacillus ruminis. It holds 477 reactions.

- H+ + NADH + trans-Octodec-2-enoyl-ACP → NAD + Octodecanoyl-ACP in the cytosol. trans-Octodec-2-enoyl-ACP:NAD+ oxidoreductase (A-specific) (EC 1.3.1.0), no gene assigned.
- ATP [cytosol] + H2O [cytosol] + ala-L-glu-L [extracellular] → H+ [cytosol] + ADP [cytosol] + Phosphate [cytosol] + ala-L-glu-L [cytosol]. Dipeptide transport via ABC system (ala-glu) (EC 3.A.1.5.-), no gene assigned.
- ATP [cytosol] + H2O [cytosol] + L-Methionine [extracellular] → H+ [cytosol] + ADP [cytosol] + L-Methionine [cytosol] + Phosphate [cytosol]. L-Methionine ABC transport (EC 3.6.3.22), no gene assigned.
- H2O + 2-Acyl-sn-glycero-3-phosphoglycerol tetradec-7-enoyl → H+ + Glycerophosphoglycerol + tetradecenoate in the cytosol. Lysophospholipase L2 (2-acylglycerophosphoglycerol, n-C14:1) (EC 3.1.1.5), no gene assigned.
- H+ [extracellular] + XAN [extracellular] ⇌ H+ [cytosol] + XAN [cytosol]. Xanthine ion-coupled transport (EC 2.A.40.-.-), no gene assigned.
- ATP [cytosol] + H2O [cytosol] + gly-asp-L [extracellular] → H+ [cytosol] + ADP [cytosol] + Phosphate [cytosol] + gly-asp-L [cytosol]. Dipeptide transport via ABC system (gly-asp) (EC 3.6.3.23), no gene assigned.
- ATP [cytosol] + H2O [cytosol] + Ala-His [extracellular] → H+ [cytosol] + ADP [cytosol] + Phosphate [cytosol] + Ala-His [cytosol]. Dipeptide transport via ABC system (ala-his) (EC 3.6.3.23), no gene assigned.
- ATP [cytosol] + H2O [cytosol] + Gly-Leu [extracellular] → ADP [cytosol] + Phosphate [cytosol] + Gly-Leu [cytosol]. Gly-Leu ABC transporters (EC 3.A.1.5.-), no gene assigned.
- ATP [cytosol] + H2O [cytosol] + ala-L-asp-L [extracellular] → H+ [cytosol] + ADP [cytosol] + Phosphate [cytosol] + ala-L-asp-L [cytosol]. Dipeptide transport via ABC system (ala-asp) (EC 3.6.3.23), no gene assigned.
- Isohexadecanoyllipoteichoic acid (n=24), linked, unsubstituted + 24 UDP-N-acetylglucosamine ⇌ 24 UDP + Isohexadecanoyllipoteichoic acid (n=24), linked, N-acetyl-D-glucosamine in the cytosol. isohexadecanoyl-lipoteichoic acid synthesis (n=24), linked, N-acetylglucosamine substituted (EC 2.7.8.-), no gene assigned.
- ATP [cytosol] + H2O [cytosol] + Maltohexaose [extracellular] → H+ [cytosol] + ADP [cytosol] + Phosphate [cytosol] + Maltohexaose [cytosol]. maltohexaose transport via ABC system, no gene assigned.
- UDP-glucose + glucosyl-galactosyl-glucosyl-inner core oligosaccharide lipid A ⇌ UDP + glucosyl-glucosyl-galactosyl-glucosyl-inner core oligosaccharide lipid A in the cytosol. glucosyltransferase III (LPS core synthesis) (EC 2.4.1.-), no gene assigned.
- Isopentenyldiphosphate + Geranylgeranyl diphosphate → PPi + pendp in the cytosol. GGTT (EC 2.5.1.81), no gene assigned. KEGG R07475.
- Isopentenyldiphosphate + pendp → PPi + all-trans-Hexaprenyl diphosphate in the cytosol. PPTT (EC 2.5.1.-), no gene assigned. KEGG R05613.
- Isopentenyldiphosphate + all-trans-Hexaprenyl diphosphate → all-trans-Heptaprenyl diphosphate + PPi in the cytosol. trans-hexaprenyltranstransferase (EC 2.5.1.-), no gene assigned. KEGG R05612.
- Isopentenyldiphosphate + all-trans-Heptaprenyl diphosphate → Farnesylfarnesylgeraniol + PPi in the cytosol. rxn12008 (EC 2.5.1.-), no gene assigned. KEGG R05611.
- Farnesylfarnesylgeraniol + H+ + 1-4-Dihydroxy-2-naphthoate → PPi + CO2 + 2-Demethylmenaquinol 8 in the cytosol. 1,4-dihydroxy-2-naphthoate octaprenyltransferase (EC 2.5.1.74), encoded by unknown gene.
- Fumarate + 2-Demethylmenaquinol 8 ⇌ Succinate + 2-Demethylmenaquinone 8 in the cytosol. fumarate reductase (EC 1.3.99.1), no gene assigned.
- Fumarate + Menaquinol 8 ⇌ Succinate + Menaquinone 8 in the cytosol. fumarate reductase (EC 1.3.99.1), no gene assigned.
- Succinate + Ubiquinone-8 ⇌ Fumarate + Ubiquinol-8 in the cytosol. succinate dehydrogenase (irreversible) (EC 1.3.5.1), no gene assigned.
- Menaquinone 8 + L-Lactate → Menaquinol 8 + Pyruvate in the cytosol. L-Lactate dehydrogenase (menaquinone) (EC 1.1.2.3), no gene assigned.
- Menaquinone 8 + S-Dihydroorotate → Menaquinol 8 + Orotate in the cytosol. dihydroorotic acid (menaquinone-8) (EC 1.3.3.1), no gene assigned.
- S-Adenosyl-L-methionine + 2-Demethylmenaquinone 8 → H+ + Menaquinone 8 + S-Adenosyl-homocysteine in the cytosol. S-adenosylmethione:2-demethylmenaquinone methyltransferase, encoded by unknown gene.
- H+ + 5-Methyltetrahydropteroyltri-L-glutamate + S-Adenosyl-homocysteine ⇌ Tetrahydropteroyltri-L-glutamate + S-Adenosyl-L-methionine in the cytosol. Methyltransferase (EC 2.1.1.-), no gene assigned.
- Putrescine + S-Adenosyl-L-methionine → CO2 + Spermidine + 5-Methylthioadenosine in the cytosol. Spermidine synthase, encoded by unknown gene.
- H+ + L-Homoserine + 5-Methylthioadenosine → H2O + S-Adenosyl-L-methionine in the cytosol. S-Adenosyl-L-methionine hydrolase (EC 3.3.1.2), encoded by unknown gene. KEGG R00175.
- trdrd + H2O2 → 2 H2O + trdox in the cytosol. hydrogen peroxide reductase (thioredoxin) (EC 1.11.1.-), no gene assigned.
- ATP [cytosol] + H2O [cytosol] + Ala-Gln [extracellular] → H+ [cytosol] + ADP [cytosol] + Phosphate [cytosol] + Ala-Gln [cytosol]. Dipeptide transport via ABC system (ala-gln) (EC 3.6.3.23), no gene assigned.
- ATP [cytosol] + H2O [cytosol] + L-Isoleucine [extracellular] → H+ [cytosol] + ADP [cytosol] + Phosphate [cytosol] + L-Isoleucine [cytosol]. L-Isoleucine-ABC transport (EC 3.6.3.22), no gene assigned.
- H+ [extracellular] + L-Isoleucine [extracellular] ⇌ H+ [cytosol] + L-Isoleucine [cytosol]. Branched chain amino acid:H+ symporter (Isoleucine), no gene assigned.
- H+ + NADH + 12-methyl-trans-tridec-2-enoyl-ACP → NAD + 12-methyl-tridecanoyl-ACP in the cytosol. 12-methyl-trans-tridec-2-enoyl-ACP:NAD+ oxidoreductase (A-specific) (EC 1.3.1.0), no gene assigned.
- H+ + Malonyl-acyl-carrierprotein- + 12-methyl-tridecanoyl-ACP → CO2 + ACP + 14-methyl-3-oxo-pentadecanoyl-ACP in the cytosol. 12-methyl-tridecanoyl-ACP:malonyl-[acyl-carrier-protein] C-acyltransferase (decarboxylating) (EC 2.3.1.0), no gene assigned.
- H+ + NADPH + 14-methyl-3-oxo-pentadecanoyl-ACP ⇌ NADP + 14-methyl-3-hydroxy-pentadecanoyl-ACP in the cytosol. 14-methyl-3-oxo-pentadecanoyl-ACP:NADP+ oxidoreductase (EC 1.1.1.0), no gene assigned.
- ATP [cytosol] + H2O [cytosol] + D-Glucose [extracellular] → H+ [cytosol] + ADP [cytosol] + Phosphate [cytosol] + D-Glucose [cytosol]. D-Glucose-ABC transport (EC 7.5.2.-), no gene assigned.
- NH3 [extracellular] ⇌ NH3 [cytosol]. Ammonia transport via diffusion, no gene assigned.
- ATP [cytosol] + H2O [cytosol] + L-Arabinose [extracellular] → H+ [cytosol] + ADP [cytosol] + Phosphate [cytosol] + L-Arabinose [cytosol]. L-Arabinose-ABC transport, no gene assigned.
- H2O + ADPribose → AMP + ribose-5-phosphate in the cytosol. ADPribose ribophosphohydrolase (EC 3.6.1.-), no gene assigned.
- H2O + Brachiose → 2 D-Glucose in the cytosol. Isomaltose 6-alpha-D-glucanohydrolase (EC 3.2.1.10), no gene assigned.
- ATP [cytosol] + H2O [cytosol] + L-Leucine [extracellular] → H+ [cytosol] + ADP [cytosol] + Phosphate [cytosol] + L-Leucine [cytosol]. L-Leucine-ABC transport (EC 3.6.3.22), no gene assigned.
- H+ [extracellular] + HYXN [extracellular] ⇌ H+ [cytosol] + HYXN [cytosol]. Hypoxanthine ion-coupled transport, no gene assigned.
- ADP [cytosol] + Phosphate [cytosol] + 4 H+ [extracellular] ⇌ 3 H+ [cytosol] + ATP [cytosol] + H2O [cytosol]. ATP synthase (four protons for one ATP) (EC 3.6.3.14), no gene assigned.
- H+ [extracellular] + ARSENOBETAINE [extracellular] ⇌ H+ [cytosol] + ARSENOBETAINE [cytosol]. arsenobetaine transport in via proton symport, no gene assigned.
- ATP + Sedoheptulose7-phosphate ⇌ ADP + Sedoheptulose 1,7-bisphosphate in the cytosol. ATP:Sedoheptulose 7-phosphate 1-phosphotransferase (EC 2.7.1.11), no gene assigned. KEGG R01843.
- D-Lactate + Ubiquinone-8 → Pyruvate + Ubiquinol-8 in the cytosol. D-lactate dehydrogenase (EC 1.1.-.-), no gene assigned.
- L-Lactate + Ubiquinone-8 → Pyruvate + Ubiquinol-8 in the cytosol. L-Lactate dehydrogenase (ubiquinone) (EC 1.1.2.3), no gene assigned.
- H+ [extracellular] + L-Serine [extracellular] ⇌ H+ [cytosol] + L-Serine [cytosol]. SERt2 (EC 2.A.42.-.-), no gene assigned.
- ATP [cytosol] + H2O [cytosol] + Fe2+ [extracellular] → H+ [cytosol] + ADP [cytosol] + Phosphate [cytosol] + Fe2+ [cytosol]. iron (II) transport via ABC system, no gene assigned.
- H+ + NADH + 4-methyl-trans-pent-2-enoyl-ACP → NAD + 4-methyl-pentanoyl-ACP in the cytosol. 4-methyl-trans-pent-2-enoyl-ACP:NAD+ oxidoreductase (A-specific) (EC 1.3.1.0), no gene assigned.
- H+ + Malonyl-acyl-carrierprotein- + 4-methyl-pentanoyl-ACP → CO2 + ACP + 6-methyl-3-oxo-heptanoyl-ACP in the cytosol. 4-methyl-pentanoyl-ACP:malonyl-[acyl-carrier-protein] C-acyltransferase (decarboxylating) (EC 2.3.1.0), no gene assigned.
- H+ + NADPH + 6-methyl-3-oxo-heptanoyl-ACP ⇌ NADP + 6-methyl-3-hydroxy-heptanoyl-ACP in the cytosol. 6-methyl-3-oxo-heptanoyl-ACP:NADP+ oxidoreductase (EC 1.1.1.0), no gene assigned.
- Cl- [extracellular] ⇌ Cl- [cytosol]. chlorideion transport out via diffusion, encoded by unknown gene.
- ATP [cytosol] + H2O [cytosol] + BIOT [extracellular] → H+ [cytosol] + ADP [cytosol] + Phosphate [cytosol] + BIOT [cytosol]. Biotin ABC transporter, no gene assigned.
- ATP [cytosol] + H2O [cytosol] + gly-glu-L [extracellular] → H+ [cytosol] + ADP [cytosol] + Phosphate [cytosol] + gly-glu-L [cytosol]. Dipeptide transport via ABC system (gly-glu), no gene assigned.
- H+ + NADH + 6-methyl-trans-hept-2-enoyl-ACP → NAD + 6-methyl-heptanoyl-ACP in the cytosol. 6-methyl-trans-hept-2-enoyl-ACP:NAD+ oxidoreductase (A-specific) (EC 1.3.1.0), no gene assigned.
- H+ + Malonyl-acyl-carrierprotein- + 6-methyl-heptanoyl-ACP → CO2 + ACP + 8-methyl-3-oxo-nonanoyl-ACP in the cytosol. 6-methyl-heptanoyl-ACP:malonyl-[acyl-carrier-protein] C-acyltransferase (decarboxylating) (EC 2.3.1.0), no gene assigned.
- H+ + NADPH + 8-methyl-3-oxo-nonanoyl-ACP ⇌ NADP + 8-methyl-3-hydroxy-nonanoyl-ACP in the cytosol. 8-methyl-3-oxo-nonanoyl-ACP:NADP+ oxidoreductase (EC 1.1.1.0), no gene assigned.
- H+ [extracellular] + Mn2+ [extracellular] → H+ [cytosol] + Mn2+ [cytosol]. manganese transport in via proton symport (EC 2.A.55.-.-), no gene assigned.
- ATP [cytosol] + H2O [cytosol] + Zn2+ [extracellular] → H+ [cytosol] + ADP [cytosol] + Phosphate [cytosol] + Zn2+ [cytosol]. Zinc-ABC transport (EC 3.A.1.15.-, 7.2.2.s), no gene assigned.
- dATP + GMP ⇌ GDP + dADP in the cytosol. guanylate kinase (GMP:dATP) (EC 2.7.4.8), no gene assigned.
- 24 UDP-N-acetylglucosamine + Palmitoyllipoteichoic acid (n=24), linked, unsubstituted ⇌ 24 UDP + Palmitoyllipoteichoic acid (n=24), linked, N-acetyl-D-glucosamine in the cytosol. palmitoyl-lipoteichoic acid synthesis (n=24), linked, N-acetylglucosamine substituted (EC 2.7.8.-), no gene assigned.
- H+ + AMP + Triphosphate ⇌ PPi + ADP in the cytosol. adenylate kinase (Inorganic triphosphate) (EC 2.7.4.3), no gene assigned.
- K+ [extracellular] ⇌ K+ [cytosol]. Potassium uptake (EC 1.A.1.-.-), no gene assigned.
- ATP [cytosol] + H2O [cytosol] + Gly-Gln [extracellular] → H+ [cytosol] + ADP [cytosol] + Phosphate [cytosol] + Gly-Gln [cytosol]. Dipeptide transport via ABC system (gly-gln) (EC 3.6.3.23), no gene assigned.
- 24 UDP-N-acetylglucosamine + Isotetradecanoyllipoteichoic acid (n=24), linked, unsubstituted ⇌ 24 UDP + Isotetradecanoyllipoteichoic acid (n=24), linked, N-acetyl-D-glucosamine in the cytosol. isotetradecanoyl-lipoteichoic acid synthesis (n=24), linked, N-acetylglucosamine substituted (EC 2.7.8.-), no gene assigned.
- ATP [cytosol] + H2O [cytosol] + gly-asn-L [extracellular] → H+ [cytosol] + ADP [cytosol] + Phosphate [cytosol] + gly-asn-L [cytosol]. Dipeptide transport via ABC system (gly-asn) (EC 3.A.1.5.-), no gene assigned.
- ATP [cytosol] + H2O [cytosol] + Cd2+ [cytosol] → H+ [cytosol] + ADP [cytosol] + Phosphate [cytosol] + Cd2+ [extracellular]. cadmium transport out via ABC system (EC 3.6.3.3), no gene assigned.
- ATP [cytosol] + H2O [cytosol] + Amylotriose [extracellular] → H+ [cytosol] + ADP [cytosol] + Phosphate [cytosol] + Amylotriose [cytosol]. Maltotriose transport via ABC system (EC 3.6.3.18), no gene assigned.
- S-Dihydroorotate + Ubiquinone-8 → Orotate + Ubiquinol-8 in the cytosol. dihydoorotic acid dehydrogenase (quinone8) (EC 1.3.3.1), no gene assigned.
- ATP [cytosol] + H2O [cytosol] + L-Methionine S-oxide [extracellular] → H+ [cytosol] + ADP [cytosol] + Phosphate [cytosol] + L-Methionine S-oxide [cytosol]. L-methionine S-oxide transport via ABC system, no gene assigned.
- ATP [cytosol] + H2O [cytosol] + Hg2+ [cytosol] → H+ [cytosol] + ADP [cytosol] + Phosphate [cytosol] + Hg2+ [extracellular]. Mercury (Hg+2) ABC transporter, no gene assigned.
- H2O + 2-tetradec-7-enoyl-sn-glycerol 3-phosphate → H+ + Glycerol-3-phosphate + tetradecenoate in the cytosol. Lysophospholipase L2 (2-acylglycerophosphotidate, n-C14:1) (EC 3.1.1.5), no gene assigned.
- H+ [extracellular] + Sulfate [extracellular] ⇌ H+ [cytosol] + Sulfate [cytosol]. sulfate transport in via proton symport (EC 2.A.53.-.-), encoded by unknown gene.
- ATP + NH3 + Undecaprenyl-diphospho-N-acetylmuramoyl-(N-acetylglucosamine)-L-alanyl-D-glutamyl-L-lysyl-D-alanyl-D-alanine → H+ + ADP + Phosphate + Undecaprenyl-diphospho-N-acetylmuramoyl-(N-acetylglucosamine)-L-alanyl-D-glutaminyl-L-lysyl-D-alanyl-D-alanine in the cytosol. Undecaprenyl-diphospho-N-acetylmuramoyl-(N-acetylglucosamine)- (EC 6.3.1.2), no gene assigned.
- ATP [cytosol] + H2O [cytosol] + L-alanylglycine [extracellular] → H+ [cytosol] + ADP [cytosol] + Phosphate [cytosol] + L-alanylglycine [cytosol]. Dipeptide transport via ABC system (ala-gly) (EC 3.6.3.23), no gene assigned.
- H+ + NADH + 8-methyl-trans-non-2-enoyl-ACP → NAD + 8-methyl-nonanoyl-ACP in the cytosol. 8-methyl-trans-non-2-enoyl-ACP:NAD+ oxidoreductase (A-specific) (EC 1.3.1.0), no gene assigned.
- H+ + Malonyl-acyl-carrierprotein- + 8-methyl-nonanoyl-ACP → CO2 + ACP + 10-methyl-3-oxo-undecanoyl-ACP in the cytosol. 8-methyl-nonanoyl-ACP:malonyl-[acyl-carrier-protein] C-acyltransferase (decarboxylating) (EC 2.3.1.0), no gene assigned.
- H+ + NADPH + 10-methyl-3-oxo-undecanoyl-ACP ⇌ NADP + 10-methyl-3-hydroxy-undecanoyl-ACP in the cytosol. 10-methyl-3-oxo-undecanoyl-ACP:NADP+ oxidoreductase (EC 1.1.1.0), no gene assigned.
- ATP [cytosol] + H2O [cytosol] + Gly-Met [extracellular] → H+ [cytosol] + ADP [cytosol] + Phosphate [cytosol] + Gly-Met [cytosol]. Dipeptide transport via ABC system (gly-met) (EC 3.6.3.23), no gene assigned.
- 24 UDP-N-acetylglucosamine + Anteisopentadecanoyllipoteichoic acid (n=24), linked, unsubstituted ⇌ 24 UDP + Anteisopentadecanoyllipoteichoic acid (n=24), linked, N-acetyl-D-glucosamine in the cytosol. anteisopentadecanoyl-lipoteichoic acid synthesis (n=24), linked, N-acetylglucosamine substituted (EC 2.7.8.-), no gene assigned.
- ATP [cytosol] + H2O [cytosol] + Pb [cytosol] → H+ [cytosol] + ADP [cytosol] + Phosphate [cytosol] + Pb [extracellular]. Lead (Pb+2) ABC transporter, no gene assigned.
- H2O + Acetamide → Acetate + NH3 in the cytosol. Acetamide amidohydrolase (EC 3.5.1.4), no gene assigned. KEGG R00321.
- H+ + NADH + 14-methyl-trans-pentadec-2-enoyl-ACP → NAD + 14-methyl-pentadecanoyl-ACP in the cytosol. 14-methyl-trans-pentadec-2-enoyl-ACP:NAD+ oxidoreductase (A-specific) (EC 1.3.1.0), no gene assigned.
- H+ [extracellular] + D-Alanine [extracellular] ⇌ H+ [cytosol] + D-Alanine [cytosol]. D-alanine transport in via proton symport (EC 2.A.3.1.-), no gene assigned.
- 24 ATP + Stearoyllipoteichoic acid (n=24), linked, unsubstituted + 24 D-Alanine → 24 PPi + Stearoyllipoteichoic acid (n=24), linked, D-alanine substituted + 24 AMP in the cytosol. stearoyl-lipoteichoic acid synthesis (n=24), unlinked, D-alanine substituted, no gene assigned.
- 24 ATP + 24 D-Alanine + Isohexadecanoyllipoteichoic acid (n=24), linked, unsubstituted → 24 PPi + 24 AMP + Isohexadecanoyllipoteichoic acid (n=24), linked, D-alanine substituted in the cytosol. isohexadecanoyl-lipoteichoic acid synthesis (n=24), unlinked, D-alanine substituted, no gene assigned.
- 24 ATP + 24 D-Alanine + Anteisoheptadecanoyllipoteichoic acid (n=24), linked, unsubstituted → 24 PPi + 24 AMP + Anteisoheptadecanoyllipoteichoic acid (n=24), linked, D-alanine substituted in the cytosol. anteisoheptadecanoyl-lipoteichoic acid synthesis (n=24), unlinked, D-alanine substituted, no gene assigned.
- 24 ATP + 24 D-Alanine + Isoheptadecanoyllipoteichoic acid (n=24), linked, unsubstituted → 24 PPi + 24 AMP + Isoheptadecanoyllipoteichoic acid (n=24), linked, D-alanine substituted in the cytosol. isoheptadecanoyl-lipoteichoic acid synthesis (n=24), unlinked, D-alanine substituted, no gene assigned.
- 24 ATP + 24 D-Alanine + Isotetradecanoyllipoteichoic acid (n=24), linked, unsubstituted → 24 PPi + 24 AMP + Isotetradecanoyllipoteichoic acid (n=24), linked, D-alanine substituted in the cytosol. isotetradecanoyl-lipoteichoic acid synthesis (n=24), unlinked, D-alanine substituted, no gene assigned.
- 24 ATP + 24 D-Alanine + Isopentadecanoyllipoteichoic acid (n=24), linked, unsubstituted → 24 PPi + 24 AMP + Isopentadecanoyllipoteichoic acid (n=24), linked, D-alanine substituted in the cytosol. isopentadecanoyl-lipoteichoic acid synthesis (n=24), unlinked, D-alanine substituted, no gene assigned.
- 24 ATP + 24 D-Alanine + Palmitoyllipoteichoic acid (n=24), linked, unsubstituted → 24 PPi + 24 AMP + Palmitoyllipoteichoic acid (n=24), linked, D-alanine substituted in the cytosol. palmitoyl-lipoteichoic acid synthesis (n=24), unlinked, D-alanine substituted, no gene assigned.
- 24 ATP + 24 D-Alanine + Myristoyllipoteichoic acid (n=24), linked, unsubstituted → 24 PPi + 2 H+ + 24 AMP + Myristoyllipoteichoic acid (n=24), linked, D-alanine substituted in the cytosol. myristoyl-lipoteichoic acid synthesis (n=24), unlinked, D-alanine substituted, no gene assigned.
- H+ + 24 ATP + 24 D-Alanine + Anteisopentadecanoyllipoteichoic acid (n=24), linked, unsubstituted → 24 PPi + 24 AMP + Anteisopentadecanoyllipoteichoic acid (n=24), linked, D-alanine substituted in the cytosol. anteisopentadecanoyl-lipoteichoic acid synthesis (n=24), unlinked, D-alanine substituted, no gene assigned.
- ATP [cytosol] + H2O [cytosol] + Maltose [extracellular] → H+ [cytosol] + ADP [cytosol] + Phosphate [cytosol] + Maltose [cytosol]. Maltose-ABC transport (EC 3.6.3.18, 3.6.3.19, 3.A.1.1.-), no gene assigned.
- ATP [cytosol] + H2O [cytosol] + Gly-Phe [extracellular] → ADP [cytosol] + Phosphate [cytosol] + Gly-Phe [cytosol]. Gly-Phe ABC transporters (EC 3.A.1.5.-), no gene assigned.
- Isopentenyldiphosphate + Farnesyldiphosphate → PPi + trans,trans,cis-Geranylgeranyl diphosphate in the cytosol. Farnesyl diphosphate:Isopentenyl diphosphate farnesyl transferase (EC 2.5.1.-), no gene assigned. KEGG R05555.
- ATP [cytosol] + H2O [cytosol] + Thiamin [extracellular] → H+ [cytosol] + ADP [cytosol] + Phosphate [cytosol] + Thiamin [cytosol]. Thiamin-ABC transport (EC 7.6.2.p), no gene assigned.
- Urea [extracellular] ⇌ Urea [cytosol]. Urea transport via facilitate diffusion, no gene assigned.
- ATP [cytosol] + H2O [cytosol] + Putrescine [extracellular] → H+ [cytosol] + ADP [cytosol] + Phosphate [cytosol] + Putrescine [cytosol]. Putrescine-ABC transport (EC 3.6.3.31), no gene assigned.
- ATP [cytosol] + H2O [cytosol] + ala-L-Thr-L [extracellular] → H+ [cytosol] + ADP [cytosol] + ala-L-Thr-L [cytosol] + Phosphate [cytosol]. Dipeptide transport via ABC system (ala-thr) (EC 3.A.1.5.-), no gene assigned.
- ATP [cytosol] + H2O [cytosol] + D-Methionine [extracellular] → H+ [cytosol] + ADP [cytosol] + Phosphate [cytosol] + D-Methionine [cytosol]. D-Methionine-ABC transport (EC 7.4.2.j), no gene assigned.
- ATP [cytosol] + H2O [cytosol] + gly-pro-L [extracellular] → H+ [cytosol] + ADP [cytosol] + Phosphate [cytosol] + gly-pro-L [cytosol]. Dipeptide transport via ABC system (gly-pro-L) (EC 3.A.1.5.-), no gene assigned.
- H2O + gly-pro-L → H+ + Glycine + L-Proline in the cytosol. aminopeptidase, no gene assigned.
- PPi + H2O → 2 H+ + 2 Phosphate in the cytosol. Pyrophosphate phosphohydrolase (EC 3.6.1.1), no gene assigned. KEGG R00004.
- 24 UDP-N-acetylglucosamine + Isopentadecanoyllipoteichoic acid (n=24), linked, unsubstituted ⇌ 24 UDP + Isopentadecanoyllipoteichoic acid (n=24), linked, N-acetyl-D-glucosamine in the cytosol. isopentadecanoyl-lipoteichoic acid synthesis (n=24), linked, N-acetylglucosamine substituted (EC 2.7.8.-), no gene assigned.
- 5 H2O + Dextrin → 6 D-Glucose in the cytosol. Maltodextrin glucosidase (dextrin), no gene assigned.
- H+ [extracellular] + Riboflavin [extracellular] ⇌ H+ [cytosol] + Riboflavin [cytosol]. riboflavin transport in/out via proton symport, no gene assigned.
- ATP [cytosol] + H2O [cytosol] + fe3 [extracellular] → H+ [cytosol] + ADP [cytosol] + Phosphate [cytosol] + fe3 [cytosol]. Fe3+-ABC transport (EC 3.6.3.30), encoded by unknown gene.
- H2O + 5-Hydroxyisourate → CO2 + (R)-Allantoin in the cytosol. rxn04132, encoded by unknown gene. KEGG R06063.
- H2O + 5-Hydroxyisourate → CO2 + Allantoin in the cytosol. rxn04133, encoded by unknown gene. KEGG R06064.
- H2O [cytosol] → H2O [extracellular]. H2Ot5, encoded by unknown gene.
- CO2 [extracellular] ⇌ CO2 [cytosol]. CO2 transport via diffusion, encoded by unknown gene.
- O2 [extracellular] ⇌ O2 [cytosol]. O2 transport via diffusion, encoded by unknown gene.
- H+ + L-2-Amino-acetoacetate → CO2 + Aminoacetone in the cytosol. L-2-amino-3-oxobutanoate decarboxylation (spontaneous), encoded by unknown gene. KEGG R03758.
- NH3 + H2O2 + Glycolaldehyde → H2O + Aminoethanol + O2 in the cytosol. Ethanolamine:oxygen oxidoreductase (deaminating) (EC 1.4.3.8), encoded by unknown gene. KEGG R01469.
- H+ + 2-Oxoglutarate + Isochorismate → CO2 + Pyruvate + SHCHC in the cytosol. isochorismate:2-oxoglutarate:cyclodienyltransferase(decarboxylating, (EC 2.5.1.64), encoded by unknown gene.
- H+ + 2 H2O + NADP + 2 Citrulline + 2 NO → 2 L-Arginine + NADPH + 3 O2 in the cytosol. L-Arginine,NADPH:oxygen oxidoreductase (nitric-oxide-forming) (EC 1.14.13.39), encoded by unknown gene.
- O2 + 2-Octaprenyl-6-methoxyphenol → H2O + 2-Octaprenyl-6-methoxy-1,4-benzoquinone in the cytosol. 2-octaprenyl-6-methoxyphenol hydroxylase, encoded by unknown gene.
- CoA + NAD + 3MOP → CO2 + NADH + 2-Methylbutyryl-CoA in the cytosol. (S)-3-methyl-2-oxopentanoate:NAD+ 2-oxidoreductase (EC 1.2.1.25), encoded by unknown gene. KEGG R03171.
- H+ [extracellular] + L-Arginine [extracellular] → H+ [cytosol] + L-Arginine [cytosol]. ARGt2, encoded by unknown gene.
- H+ [extracellular] + L-Phenylalanine [extracellular] → H+ [cytosol] + L-Phenylalanine [cytosol]. PHEt6 (EC 2.A.3.1.-), encoded by unknown gene.
- H+ [extracellular] + L-Histidine [extracellular] → H+ [cytosol] + L-Histidine [cytosol]. HISt2, encoded by unknown gene.
- Succinylbenzoyl-CoA → CoA + 1-4-Dihydroxy-2-naphthoate in the cytosol. O-Succinylbenzoyl-CoA 1,4-dihydroxy-2-naphthoate-lyase (EC 4.1.3.36), encoded by unknown gene. KEGG R04150.
- H2O + 30 UDP-N-acetyl-D-galactosamine + 30 UDP-glucose → 30 UMP + 30 UDP + tcam in the cytosol. TECA4S, encoded by unknown gene.
- H+ + Anthranilate → CO2 + Aniline in the cytosol. 2-Aminobenzoate carboxy-lyase (EC 4.1.1.24), encoded by unknown gene. KEGG R00990.
- CO2 + Aniline → H+ + ABEE in the cytosol. 4-Aminobenzoate carboxy-lyase (EC 4.1.1.24), encoded by unknown gene. KEGG R01860.
- H+ [extracellular] + L-Tyrosine [extracellular] → H+ [cytosol] + L-Tyrosine [cytosol]. TYRt6 (EC 2.A.3.1.-), encoded by unknown gene.
- 2 Cytochrome c3+ [cytosol] + 2 H2O [extracellular] → 2 H+ [extracellular] + 2 Cytochrome c2+ [cytosol] + H2O2 [extracellular]. cytochrome-c peroxidase (EC 1.11.1.5), encoded by unknown gene.
- CoA + NAD + 4MOP → CO2 + NADH + Isovaleryl-CoA in the cytosol. 4-Methyl-2-oxopentanoate:NAD+ oxidoreductase (EC 1.2.1.25), encoded by unknown gene. KEGG R01651.
- H+ [cytosol] + Ca2+ [extracellular] → H+ [extracellular] + Ca2+ [cytosol]. calcium transport in/out via proton antiporter (EC 2.A.19.-.-), encoded by unknown gene.
- Co2+ [extracellular] → Co2+ [cytosol]. cobalt transport in/out via permease (no H+), encoded by unknown gene.
- O2 + 2 2-Octaprenylphenol → 2 2-Octaprenyl-6-hydroxyphenol in the cytosol. 2-octaprenylphenol hydroxylase, encoded by unknown gene.
- H2O + NAD + AIR → 4 H+ + NADH + 2 Formate + 4-Amino-5-phosphomethyl-2-methylpyrimidine in the cytosol. 4-amino-2-methyl-5-phosphomethylpyrimidine synthetase, encoded by unknown gene.
- CDP + 4-Amino-5-phosphomethyl-2-methylpyrimidine → CTP + Toxopyrimidine in the cytosol. hydroxymethylpyrimidine kinase (CTP), encoded by unknown gene.
- H+ [extracellular] + ocdca [extracellular] → H+ [cytosol] + ocdca [cytosol]. Octadecanoate transport via proton symport, encoded by unknown gene.
- H+ [extracellular] + LACT [extracellular] → H+ [cytosol] + LACT [cytosol]. Lactose transport via proton symport, encoded by unknown gene.
- H2CO3 [cytosol] → H2CO3 [extracellular]. H2CO3 transport, encoded by unknown gene.
- UDP-glucose + 1,2-Diisoheptadecanoyl-sn-glycerol → UDP + Monoglucosyl-1,2 diisoheptadecanoylglycerol in the cytosol. isoheptadecanoyl-UDP-glucosyltransferase (monoglucosyl), encoded by unknown gene.
- UDP-glucose + Monoglucosyl-1,2 diisoheptadecanoylglycerol → UDP + Diglucosyl-1,2 diisoheptadecanoylglycerol in the cytosol. isoheptadecanoyl-UDP-glucosyltransferase (diglucosyl), encoded by unknown gene.
- 24 CDPglycerol + Diglucosyl-1,2 diisoheptadecanoylglycerol → 24 CMP + Isoheptadecanoyllipoteichoic acid (n=24), linked, unsubstituted in the cytosol. isoheptadecanoyl-lipoteichoic acid synthesis (n=24), linked, unsubstituted (EC 2.7.8.12), encoded by unknown gene.
- 24 UDP-N-acetylglucosamine + Isoheptadecanoyllipoteichoic acid (n=24), linked, unsubstituted ⇌ 24 UDP + Isoheptadecanoyllipoteichoic acid (n=24), linked, N-acetyl-D-glucosamine in the cytosol. isoheptadecanoyl-lipoteichoic acid synthesis (n=24), linked, N-acetylglucosamine substituted (EC 2.7.8.-), no gene assigned.
- Isoheptadecanoyllipoteichoic acid (n=24), linked, unsubstituted + 24 UDP-glucose → 24 UDP + Isoheptadecanoyllipoteichoic acid (n=24), linked, glucose substituted in the cytosol. isoheptadecanoyl-lipoteichoic acid synthesis (n=24), linked, glucose substituted (EC 2.4.1.52), encoded by unknown gene.
- UDP-glucose + 1,2-Dianteisoheptadecanoyl-sn-glycerol → UDP + Monoglucosyl-1,2 dianteisoheptadecanoylglycerol in the cytosol. anteisoheptadecanoyl-UDP-glucosyltransferase (monoglucosyl), encoded by unknown gene.
- UDP-glucose + Monoglucosyl-1,2 dianteisoheptadecanoylglycerol → UDP + Diglucosyl-1,2 dianteisoheptadecanoylglycerol in the cytosol. anteisoheptadecanoyl-UDP-glucosyltransferase (diglucosyl), encoded by unknown gene.
- 24 CDPglycerol + Diglucosyl-1,2 dianteisoheptadecanoylglycerol → 24 CMP + Anteisoheptadecanoyllipoteichoic acid (n=24), linked, unsubstituted in the cytosol. anteisoheptadecanoyl-lipoteichoic acid synthesis (n=24), linked, unsubstituted (EC 2.7.8.12), encoded by unknown gene.
- Anteisoheptadecanoyllipoteichoic acid (n=24), linked, unsubstituted + 24 UDP-N-acetylglucosamine ⇌ 24 UDP + Anteisoheptadecanoyllipoteichoic acid (n=24), linked, N-acetyl-D-glucosamine in the cytosol. anteisoheptadecanoyl-lipoteichoic acid synthesis (n=24), linked, N-acetylglucosamine substituted (EC 2.7.8.-), no gene assigned.
- Anteisoheptadecanoyllipoteichoic acid (n=24), linked, unsubstituted + 24 UDP-glucose → 24 UDP + Anteisoheptadecanoyllipoteichoic acid (n=24), linked, glucose substituted in the cytosol. anteisoheptadecanoyl-lipoteichoic acid synthesis (n=24), linked, glucose substituted (EC 2.4.1.52), encoded by unknown gene.
- H+ + NADH → NAD + H2 in the cytosol. Hydrogen:NAD+ oxidoreductase (EC 1.12.1.2), encoded by unknown gene. KEGG R00700.
- UDP-glucose + 1,2-Diacyl-sn-glycerol dioctadecanoyl → UDP + Monoglucosyl-1,2 distearoylglycerol in the cytosol. stearoyl-UDP-glucosyltransferase (monoglucosyl), encoded by unknown gene.
- UDP-glucose + Monoglucosyl-1,2 distearoylglycerol → UDP + Diglucosyl-1,2 distearoylglycerol in the cytosol. stearoyl-UDP-glucosyltransferase (diglucosyl), encoded by unknown gene.
- 24 CDPglycerol + Diglucosyl-1,2 distearoylglycerol → Stearoyllipoteichoic acid (n=24), linked, unsubstituted + 24 CMP in the cytosol. stearoyl-lipoteichoic acid synthesis (n=24), linked, unsubstituted (EC 2.7.8.12), encoded by unknown gene.
- Stearoyllipoteichoic acid (n=24), linked, unsubstituted + 24 UDP-N-acetylglucosamine ⇌ 24 UDP + Stearoyllipoteichoic acid (n=24), linked, N-acetyl-D-glucosamine in the cytosol. stearoyl-lipoteichoic acid synthesis (n=24), linked, N-acetylglucosamine substituted (EC 2.7.8.-), no gene assigned.
- Stearoyllipoteichoic acid (n=24), linked, unsubstituted + 24 UDP-glucose → 24 UDP + Stearoyllipoteichoic acid (n=24), linked, glucose substituted in the cytosol. stearoyl-lipoteichoic acid synthesis (n=24), linked, glucose substituted (EC 2.4.1.52), encoded by unknown gene.
- H+ [extracellular] + L-Tryptophan [extracellular] → H+ [cytosol] + L-Tryptophan [cytosol]. L-tryptophan transport in via proton symport (EC 2.A.3.1.-), encoded by unknown gene.
- Na+ [extracellular] + L-Alanine [extracellular] → L-Alanine [cytosol] + Na+ [cytosol]. Sodium-alaninie symporter, encoded by unknown gene.
- H2O + GTP → H+ + Formate + 7,8-Dihydroneopterin 3'-triphosphate in the cytosol. GTP 7,8-8,9-dihydrolase (EC 3.5.4.16), encoded by unknown gene. KEGG R00424.
- L-Proline [extracellular] → L-Proline [cytosol]. EX_pro_L_e, encoded by unknown gene.
- H2S + 2 O2 → 2 H+ + Sulfate in the cytosol. Hydrogen sulfide oxidation, encoded by unknown gene.
- H2CO3 [cytosol] + Na+ [cytosol] → H2CO3 [extracellular] + Na+ [extracellular]. bicarbonate transport (Na/HCO3 cotransport), encoded by unknown gene.
- H2O + NAD + N2 → NADH + Nitrous oxide in the cytosol. Nitrogen:(NAD) oxidoreductase (N2O-forming) (EC 1.7.99.6), encoded by unknown gene.
- L-Cysteine [extracellular] → L-Cysteine [cytosol]. EX_cys_L_e, encoded by unknown gene.
- Mg [cytosol] ⇌ Mg [extracellular]. magnesium transport in/out via permease (no H+) (EC 1.A.35.-.-), no gene assigned.
- ATP [cytosol] + H2O [cytosol] + Mg [extracellular] → H+ [cytosol] + ADP [cytosol] + Phosphate [cytosol] + Mg [cytosol]. magnesium transport via ABC system (EC 3.6.3.2), encoded by unknown gene.
- ADPglucose + glycogen(n-1) ⇌ ADP + Glycogen in the cytosol. glycogen synthase (ADPGlc) (EC 2.4.1.21), no gene assigned.
- H+ + Phosphate + Glycogen ⇌ Glucose-1-phosphate + glycogen(n-1) in the cytosol. cpd00155 phosphorylase (EC 2.4.1.1), no gene assigned.
- ATP [cytosol] + H2O [cytosol] + Cu2+ [extracellular] → H+ [cytosol] + ADP [cytosol] + Phosphate [cytosol] + Cu2+ [cytosol]. Copper transport via ABC system, no gene assigned.
- ATP [cytosol] + H2O [cytosol] + Cu2+ [cytosol] ⇌ H+ [cytosol] + ADP [cytosol] + Phosphate [cytosol] + Cu2+ [extracellular]. Copper export via ATPase (EC 3.6.3.4), no gene assigned.